testosterone and androsterone degradation to androstendione in an organism or community that the file does not name
Subsystem of filtered-Reactions.tbl (DriesClose/Validation-PaRMMoSaHN), a genome-scale metabolic model of an organism or community that the file does not name. It holds 9 reactions and 6 genes.

- NADP + Testosterone ⇌ H+ + NADPH + Androstenedione in the cytosol. Testosterone:NADP+ 17-oxidoreductase (EC 1.1.1.64), encoded by KDHFCO_01455 or KDHFCO_01865 or KDHFCO_06540 or KDHFCO_10675.
- NAD + Estradiol ⇌ H+ + NADH + Estrone in the cytosol. Estradiol-17beta:NAD+ 17-oxidoreductase (EC 1.1.1.62), encoded by KDHFCO_00465 or KDHFCO_00495.
- NADP + Estradiol ⇌ H+ + NADPH + Estrone in the cytosol. Estradiol-17beta:NADP+ 17-oxidoreductase (EC 1.1.1.62), encoded by KDHFCO_00465 or KDHFCO_00495.
- NAD + Androsterone ⇌ H+ + NADH + Androstanedione in the cytosol. Androsterone:NAD+ oxidoreductase (EC 1.1.1.213), encoded by KDHFCO_01455.
- NADP + Androsterone ⇌ H+ + NADPH + Androstanedione in the cytosol. Androsterone:NADP+ oxidoreductase (EC 1.1.1.213), encoded by KDHFCO_01455.
- NAD + 5beta-Cholestane-3alpha,7alpha-diol ⇌ H+ + NADH + 7alpha-Hydroxy-5beta-cholestan-3-one in the cytosol. 3alpha,7alpha-Dihydroxy-5beta-cholestane:NAD+ oxidoreductase (B-specific) (EC 1.1.1.213), encoded by KDHFCO_01455.
- NADP + 5beta-Cholestane-3alpha,7alpha-diol ⇌ H+ + NADPH + 7alpha-Hydroxy-5beta-cholestan-3-one in the cytosol. 3alpha,7alpha-Dihydroxy-5beta-cholestane:NADP+ oxidoreductase (B-specific) (EC 1.1.1.213), encoded by KDHFCO_01455.
- NAD + 3alpha,7alpha,12alpha-Trihydroxycoprostane ⇌ H+ + NADH + 7alpha,12alpha-Dihydroxy-5beta-cholestan-3-one in the cytosol. 3alpha,7alpha,12alpha-Trihydroxy-5beta-cholestane:NAD+ oxidoreductase (B-specific) (EC 1.1.1.213), encoded by KDHFCO_01455.
- NADP + 3alpha,7alpha,12alpha-Trihydroxycoprostane ⇌ H+ + NADPH + 7alpha,12alpha-Dihydroxy-5beta-cholestan-3-one in the cytosol. 3alpha,7alpha,12alpha-Trihydroxy-5beta-cholestane:NADP+ oxidoreductase (B-specific) (EC 1.1.1.213), encoded by KDHFCO_01455.